PS_utrecht_gapfilled_RCH2-D-Mannitol (NJPBioInfoProjects/bf768_final_project_psimiae_database): Exchange and demand reactions
Organism: an organism or community that the file does not name
81 reactions.

Boundary reactions, cytosol, enters the system: RNA transcription.
Boundary reactions, extracellular space, both ways: Folate; D-Glucose; L-Isoleucine; Pyridoxal; Sucrose; Mg; L-Glutamate; H+; L-Cysteine; L-Valine; Putrescine; L-Aspartate; Myristic acid; 2-Oxoglutarate; Phosphonate; Uracil; Niacin; L-Methionine S-oxide; L-Alanine; L-Leucine; BIOT; D-Ribose; Nitrite; Na+; D-Methionine; ocdca; L-Lysine; Nitrate; Phosphate; Methanol; L-Histidine; Fe-enterochlin; L-Proline; L-Asparagine; PAN; K+; L-Methionine; L-Lactate; Cl-; L-Glutamine; Mn2+; Arsenite; Heme; ABEE; Spermidine; L-Phenylalanine; Enterobactin; Cbl; Allantoin; Cu2+; Co2+; CO2; Riboflavin; Palmitate; L-methionine R-oxide; Zn2+; L-Threonine; L-Serine; Xylose; Cytosine; NH3; 4-Hydroxybenzoate; Acetate; S-Adenosyl-L-methionine; H2O; L-Arabinose; O2; fe3; Citrate; Sulfate; Glycine; Ca2+; L-Tryptophan; L-Tyrosine; Thiamin; D-Fructose; Galactose; Arsenate; L-Arginine.
Boundary reactions, cytosol, leaves the system: Biomass.